Reactions with no subsystem in an organism or community that the file does not name (part 1 of 3)
Subsystem of output_orthofinder_from_ec042 (PaulineGHG/aucomana), a genome-scale metabolic model of an organism or community that the file does not name. It holds 511 reactions and 544 genes.

reaction | equation | compartment | EC | gene rule | PMID
1.1.1.271-RXN: GDP-L-fucose synthetase | GDP-4-dehydro-α-D-rhamnose + NADPH + H+ → GDP-β-L-fucose + NADP+ | cytosol | - | c2578 | -
1.17.4.2-RXN: anaerobic ribonucleoside-triphosphate reductase | a ribonucleoside triphosphate + a reduced thioredoxin → a 2'-deoxyribonucleoside 5'-triphosphate + an oxidized thioredoxin + H2O | cytosol | - | c5337 | -
DNA-DIRECTED-DNA-POLYMERASE-RXN: DNA polymerase III beta-subunit | a 2'-deoxyribonucleoside 5'-triphosphate + a deoxyribonucleic acid → diphosphate + a deoxyribonucleic acid | cytosol | - | (c0731) or (c0589) or (c5452) or (c1371) or (c4623) or (c2252) or (c0221) or (c1213 and c0252) or (c5359) or (c0071) or (c0379) | -
3.1.11.1-RXN: exodeoxyribonuclease I | a deoxyribonucleic acid + H2O → a deoxyribonucleic acid + a 2'-deoxyribonucleoside 5'-monophosphate | cytosol | - | c2539 | -
RXN-20927: DNA polymerase I | a 2'-deoxyribonucleoside 5'-triphosphate + a deoxyribonucleic acid → a deoxyribonucleic acid + 2 phosphate | cytosol | - | (c0731) or (c0589) or (c5452) or (c1371) or (c2252) or (c0221) or (c1213 and c0252) or (c5359) or (c0071) or (c0379) | -
RXN0-4961: DNA polymerase III, chi subunit | a deoxyribonucleic acid + H2O → a 2'-deoxyribonucleoside 5'-monophosphate | cytosol | - | (c0731) or (c5452) or (c1371) or (c2252) or (c1213 and c0252) or (c5359) or (c0379) | -
1.2.7.5-RXN: putative aldehyde ferredoxin oxidoreductase | an aldehyde + H2O + 2 an oxidized ferredoxin [iron-sulfur] cluster → a carboxylate + 3 H+ + 2 a reduced ferredoxin [iron-sulfur] cluster | cytosol | - | c2067 | -
1.7.2.3-RXN: trimethylamine-N-oxide reductase precursor | trimethylamine N-oxide + 2 a reduced c-type cytochrome + 3 H+ → trimethylamine + 2 an oxidized c-type cytochrome + H2O | cytosol | - | (c2286) or (c1133) | -
1.8.1.4-RXN: dihydrolipoyl dehydrogenase (E3 component of pyruvate and 2-oxoglutarate dehydrogenase complexes) | a [lipoyl-carrier protein]-N6-[(R)-dihydrolipoyl]-L-lysine + NAD+ → a [lipoyl-carrier protein]-N6-[(R)-lipoyl]-L-lysine + NADH + H+ | cytosol | - | c0145 | -
1.8.4.12-RXN: peptide methionine sulfoxide reductase | a protein-L-methionine-(R)-S-oxide + a reduced thioredoxin → a [protein]-L-methionine + an oxidized thioredoxin + H2O | cytosol | - | c2183 | -
2.1.1.34-RXN: tRNA (guanosine-2'-O)-methyltransferase | S-adenosyl-L-methionine + a guanosine18 in tRNA → a 2'-O-methylguanosine18 in tRNA + S-adenosyl-L-homocysteine + H+ | cytosol | - | c4476 | -
2.1.1.72-RXN: DNA adenine methylase | S-adenosyl-L-methionine + an adenine in DNA → S-adenosyl-L-homocysteine + an N6-methyladenine in DNA + H+ | cytosol | - | c4157 | -
2.1.1.77-RXN: Protein-L-isoaspartate O-methyltransferase | S-adenosyl-L-methionine + a [protein]-L-β-isoaspartate → S-adenosyl-L-homocysteine + a protein L-β-isoaspartate α-methyl ester | cytosol | - | c3310 | -
2.7.1.156-RXN: bifunctional adenosylcobalamin biosynthesis protein [includes adenosylcobinamide kinase; adenosylcobinamide-phosphate guanylyltransferase] | a purine ribonucleoside 5'-triphosphate + adenosylcobinamide → adenosyl-cobinamide phosphate + a purine ribonucleoside 5'-diphosphate + H+ | cytosol | - | c2479 | -
2.7.3.9-RXN: multiphosphoryl transfer protein 1 [includes phosphoenolpyruvate-protein phosphotransferase; phosphocarrier protein Hp; fructose-like phosphotransferase enzyme IIA component] | phosphoenolpyruvate + an [HPr]-L-histidine → pyruvate + an [HPr protein]-Nπ-phospho-L-histidine | cytosol | - | (c2951) or (c3424) or (c4906) or (c2922) | -
PYFLAVOXRE-RXN: probable pyruvate-flavodoxin oxidoreductase | pyruvate + coenzyme A + an oxidized flavodoxin + H+ ⇌ acetyl-CoA + CO2 + a reduced flavodoxin | cytosol | - | c1823 | -
2.3.1.118-RXN: N-hydroxyarylamine O-acetyltransferase | an N-hydroxy-arylamine + acetyl-CoA → an N-acetoxyarylamine + coenzyme A | cytosol | - | c1895 | -
2.3.1.128-RXN: ribosomal-protein-alanine acetyltransferase | acetyl-CoA + an N-terminal L-alanyl-[S18 protein of 30S ribosome] → an N-terminal N-acetyl-L-alanyl-[S18 protein of 30S ribosome] + coenzyme A + H+ | cytosol | - | c5453 | -
2.8.3.10-RXN: citrate lyase alpha chain | acetyl-CoA + citrate ⇌ acetate + (3S)-citryl-CoA | cytosol | - | c0704 | -
ACECOATRANS-RXN: acetate CoA-transferase | a 2,3,4-saturated fatty acyl CoA + acetate → a 2,3,4-saturated fatty acid + acetyl-CoA | cytosol | - | (c2765) or (c2764) | -
DIAMACTRANS-RXN: spermidine N1-acetyltransferase | acetyl-CoA + an aliphatic α,ω-diamine → N-acetyl-diamine + coenzyme A + H+ | cytosol | - | c1974 | -
GALACTOACETYLTRAN-RXN: galactoside O-acetyltransferase | acetyl-CoA + a β-D-galactoside → a 6-acetyl-β-D-galactoside + coenzyme A | cytosol | - | c0457 | -
MALTACETYLTRAN-RXN: maltose O-acetyltransferase | maltose + acetyl-CoA → 6-O-acetyl-α-D-glucopyranosyl-(1→4)-D-glucose + coenzyme A | cytosol | - | c0577 | -
RXN-18434: ribosomal-protein-alanine acetyltransferase | an N-terminal L-alanyl-[S5 protein of 30S ribosome] + acetyl-CoA → an N-terminal N-acetyl-L-alanyl-[S5 protein of 30S ribosome] + coenzyme A + H+ | cytosol | - | c5453 | -
RXN-19536: spermidine N1-acetyltransferase | acetyl-CoA + propane-1,3-diamine → N-(3-aminopropyl)acetamide + coenzyme A + H+ | cytosol | - | c1974 | -
RXN-20154: acetyl-CoA acetyltransferase | acetyl-CoA + a [protein]-L-cysteine ⇌ a [protein] S-acetyl-L-cysteine + coenzyme A | cytosol | - | (c4792) or (c2767) or (c2887) | -
RXN-20155: acetyl-CoA acetyltransferase | a [protein] S-acetyl-L-cysteine + acetyl-CoA ⇌ acetoacetyl-CoA + a [protein]-L-cysteine | cytosol | - | (c4792) or (c2767) or (c2887) | -
2.1.1.63-RXN: regulatory protein of adaptative response [contains: methylated-DNA--protein-cysteine methyltransferase] | an O6-methylguanine in DNA + a [protein]-L-cysteine → a guanine in DNA + a [protein]-S-methyl-L-cysteine | cytosol | - | (c1808) or (c2754) | -
RXN-17824: regulatory protein of adaptative response [contains: methylated-DNA--protein-cysteine methyltransferase] | an O4-methylthymine in DNA + a [protein]-L-cysteine → a thymine in DNA + a [protein]-S-methyl-L-cysteine | cytosol | - | (c1808) or (c2754) | -
RXN0-6948: amino-acid acetyltransferase (N-acetylglutamate synthase) | L-methionine + acetyl-CoA → N-acetyl-L-methionine + coenzyme A + H+ | cytosol | - | c3412 | -
RXN0-7165: spermidine N8-acetyltransferase | acetyl-CoA + spermidine → N8-acetylspermidine + H+ + coenzyme A | cytosol | - | c1974 | -
RXN-15727: pentanoyl-CoA:acetate CoA-transferase | pentanoyl-CoA + acetate → pentanoate + acetyl-CoA | cytosol | - | (c2765) or (c2764) | -
RNTRACTIV-RXN: anaerobic ribonucleoside-triphosphate reductase activating enzyme | S-adenosyl-L-methionine + an inactive ribonucleoside triphosphate reductase + a reduced flavodoxin → an active ribonucleoside triphosphate reductase + 5'-deoxyadenosine + L-methionine + a flavodoxin semiquinone + H+ | cytosol | - | c5336 | -
RXN-21798: probable electron transfer flavoprotein subunit of oxidoreductase | 2 NADH + an electron-transfer quinone + 2 a flavodoxin semiquinone + 2 H+ → 2 NAD+ + an electron-transfer quinol + 2 a reduced flavodoxin | cytosol | - | c0050 | -
RXN-17801: cytochrome o ubiquinol oxidase | 2 an electron-transfer quinol [cytosol] + dioxygen [cytosol] + 5 H+ [cytosol] → 2 an electron-transfer quinone [cytosol] + 5 H+ [extracellular] + 2 H2O [cytosol] | several | - | (c0542) or (c0541) or (c0543) | -
1.6.99.5-RXN: NADH-quinone oxidoreductase | an electron-transfer quinone + NADH + H+ → an electron-transfer quinol + NAD+ | cytosol | - | (c2829) or (c2825) or (c2826) or (c2819) or (c2828) or (c2822) or (c2821) or (c2827) or (c2823) or (c2818) or (c2824) or (c2817) or (c2820) | -
RXN-20992: cytochrome d ubiquinol oxidase subunit 2 | 2 an electron-transfer quinol [cytosol] + 4 H+ [cytosol] + dioxygen [cytosol] → 2 an electron-transfer quinone [cytosol] + 4 H+ [extracellular] + 2 H2O [cytosol] | several | - | (c1119) or (c0812) or (c1120) | -
NQOR-RXN: quinone oxidoreductase | an electron-transfer quinone + NAD(P)H + H+ → an electron-transfer quinol + NAD(P)+ | cytosol | - | c5020 | -
3-DEHYDRO-L-GULONATE-2-DEHYDROGENASE-RXN: 2,3-diketo-l-gulonate reductase | 3-dehydro-L-gulonate + NAD(P)+ ⇌ 2,3-didehydro-L-gulonate + NAD(P)H + H+ | cytosol | - | c4396 | -
R621-RXN: flavohemoprotein (haemoglobin-like protein) | 2 dioxygen + 2 nitric oxide + NAD(P)H → 2 nitrate + NAD(P)+ + H+ | cytosol | - | c3075 | -
RXN-11174: quinate/shikimate dehydrogenase | shikimate + NAD(P)+ → 3-dehydroshikimate + NAD(P)H + H+ | cytosol | - | c2087 | -
RXN-12445: FMN reductase (sulfate starvation-induced protein | riboflavin + NAD(P)H + 2 H+ → reduced riboflavin + NAD(P)+ | cytosol | - | (c4791) or (c1080) | -
RXN-13853: putative NADH dehydrogenase/NAD(P)H nitroreductase (pyrimidine utilization protein E) | a C-nitro compound + 2 NAD(P)H + 2 H+ → a hydroxylamino group-containing compound + 2 NAD(P)+ + H2O | cytosol | - | c1145 | -
RXN-14245: oxygen-insensitive NAD(P)H nitroreductase | (6R)-L-erythro-6,7-dihydrobiopterin + NAD(P)H + H+ → (6R)-L-erythro-5,6,7,8-tetrahydrobiopterin + NAD(P)+ | cytosol | - | c0664 | -
RXN66-546: pyrroline-5-carboxylate reductase | NAD(P)H + (3R,5S)-3-hydroxy-1-pyrroline-5-carboxylate + 2 H+ → trans-4-hydroxy-L-proline + NAD(P)+ | cytosol | - | c0493 | -
RXN0-7230: choline dehydrogenase | an electron-transfer quinone + choline → an electron-transfer quinol + betaine aldehyde | cytosol | - | c0431 | -
TDCEACT-RXN: pyruvate formate-lyase 2 activating enzyme | a [formate C acetyltransferase]-glycine + S-adenosyl-L-methionine + a reduced flavodoxin → a [formate C acetyltransferase]-glycin -2-yl radical + 5'-deoxyadenosine + L-methionine + a flavodoxin semiquinone + H+ | cytosol | - | (c0909) or (c1038) | -
RXN-18602: cystathionine gamma-synthase | O-succinyl-L-homoserine + methanethiol ⇌ L-methionine + succinate + H+ | cytosol | - | c4892 | -
RXN-15378: fumarate reductase | caldariellaquinone + succinate → caldariellaquinol + fumarate | cytosol | - | (c5241) or (c5242) | -
RXN-9772: L-aspartate : fumarate oxidoreductase (deaminating) | L-aspartate + fumarate → H+ + 2-iminosuccinate + succinate | cytosol | - | c3098 | -
RXN-21393: fumarate reductase | menaquinone-9 + succinate → menaquinol-9 + fumarate | cytosol | - | (c5241) or (c5239) or (c5240) or (c5242) | -
RXN-21392: cytochrome bd-II oxidase | 2 menaquinol-9 [cytosol] + dioxygen [extracellular] → 2 menaquinone-9 [cytosol] + 2 H2O [extracellular] | several | - | (c1119) or (c1120) | -
RXN-21394: fumarate reductase | menaquinone-9 [cytosol] + 2 H+ [extracellular] + succinate [cytosol] → menaquinol-9 [cytosol] + fumarate [cytosol] + 2 H+ [cytosol] | several | - | (c5241) or (c5242) | -
RXN-21405: anaerobic glycerol-3-phosphate dehydrogenase | menaquinone-9 + sn-glycerol 3-phosphate → menaquinol-9 + glycerone phosphate | cytosol | - | (c2782) or (c2784) or (c4203) or (c2783) | -
METHGLYSYN-RXN: methylglyoxal synthase | glycerone phosphate → methylglyoxal + phosphate | cytosol | - | c1100 | -
QUINOLINATE-SYNTHE-MULTI-RXN: quinolinate synthetase A | L-aspartate + dioxygen + glycerone phosphate → H+ + quinolinate + phosphate + hydrogen peroxide + 2 H2O | cytosol | - | c0825 | -
RXN-19916: fructose-bisphosphate aldolase class 2 | D-sedoheptulose 1-phosphate ⇌ glycerone phosphate + D-erythrose | cytosol | - | (c3503) or (c2623) | -
RXN-21415: NADH dehydrogenase | menaquinone-9 [cytosol] + 5 H+ [cytosol] + NADH [cytosol] → 4 H+ [extracellular] + menaquinol-9 [cytosol] + NAD+ [cytosol] | several | - | c1382 | -
RXN-21546: NADH-quinone oxidoreductase | menaquinone-9 + NADH + H+ → menaquinol-9 + NAD+ | cytosol | - | (c2829) or (c2825) or (c2826) or (c2819) or (c2828) or (c2822) or (c2821) or (c2827) or (c2823) or (c2818) or (c2824) or (c2817) or (c2820) | -
RXN-21557: malate:quinone oxidoreductase | menaquinone-9 + (S)-malate → menaquinol-9 + oxaloacetate | cytosol | - | c2751 | -
D--TARTRATE-DEHYDRATASE-RXN: fumarate hydratase class I, anaerobic | D-tartrate ⇌ H2O + oxaloacetate | cytosol | - | c5127 | -
RXN-21228: citrate synthase | glycolyl-CoA + H2O + oxaloacetate → 1,2-dihydroxypropane-1,2,3-tricarboxylate + coenzyme A + H+ | cytosol | - | c0796 | -
RXN-9384: cystathionine gamma-synthase | O-succinyl-L-homoserine + hydrogen sulfide ⇌ H+ + L-homocysteine + succinate | cytosol | - | c4892 | -
RXN-21538: methionine synthase (5-methyltetrahydrofolate-homocysteine methyltransferase) | methylcob(III)alamin-[methionine synthase] + L-homocysteine → cob(I)alamin-[methionine synthase] + L-methionine + H+ | cytosol | - | c4976 | -
RXN-21539: methionine synthase (5-methyltetrahydrofolate-homocysteine methyltransferase) | a 5-methyltetrahydrofolate + cob(I)alamin-[methionine synthase] + H+ → a tetrahydrofolate + methylcob(III)alamin-[methionine synthase] | cytosol | - | c4976 | -
SUCCINATE-DEHYDROGENASE-UBIQUINONE6-RXN: fumarate reductase | succinate + ubiquinone-6 → ubiquinol-6 + fumarate | cytosol | - | (c5241) or (c5242) | -
RXN-12583: pyruvate:thiamin diphosphate acetaldehydetransferase (decarboxylating) | H+ + pyruvate + thiamine diphosphate → CO2 + 2-(α-hydroxyethyl)thiamine diphosphate | cytosol | - | c0142 | -
RXN-12508: 2-(α-hydroxyethyl)-TPP:[dihydrolipoyllysine-residue acetyltransferase]-lipoyllysine acetyltransferase | 2-(α-hydroxyethyl)thiamine diphosphate + a [pyruvate dehydrogenase E2 protein] N6-lipoyl-L-lysine → a [pyruvate dehydrogenase E2 protein] N6-S-acetyldihydrolipoyl-L-lysine + thiamine diphosphate | cytosol | - | c0142 | -
2.8.1.6-RXN: biotin synthetase | 2 S-adenosyl-L-methionine + dethiobiotin + a sulfurated + 2 a reduced [2Fe-2S] ferredoxin → an unsulfurated + biotin + 2 5'-deoxyadenosine + 2 L-methionine + 2 an oxidized [2Fe-2S] ferredoxin | cytosol | - | c0855 | -
RXN0-7192: bifunctional protein [includes: biotin operon repressor; biotin-[acetyl-CoA-carboxylase] synthetase] | biotin + ATP + H+ → biotinyl-5'-adenylate + diphosphate | cytosol | - | c4932 | -
RXN-22002: bifunctional protein [includes: biotin operon repressor; biotin-[acetyl-CoA-carboxylase] synthetase] | a [biotin carboxyl-carrier protein]-L-lysine + biotinyl-5'-adenylate → a [biotin carboxyl-carrier protein]-N6-biotinyl-L-lysine + AMP + 2 H+ | cytosol | - | c4932 | -
3.1.13.1-RXN: exoribonuclease II | RNase II degradation substrate mRNA + H2O → a nucleoside 5'-monophosphate | cytosol | - | c1757 | -
3.1.13.3-RXN: oligoribonuclease | a double-stranded oligonucleotide + H2O → a nucleoside 5'-monophosphate | cytosol | - | c5249 | -
3.1.13.5-RXN: ribonuclease D | a tRNA precursor + H2O → a tRNA + a nucleoside 5'-monophosphate | cytosol | - | c2208 | -
3.1.21.1-RXN: endonuclease I | a double stranded DNA + H2O → a 5'-phosphooligonucleotide | cytosol | - | c3531 | -
3.1.22.4-RXN: prophage holliday junction resolvase | DNA combined with exogenous DNA to form a recombinational junction + H2O → resolution of recombinational junction formation of two intact strands | cytosol | - | (c1557) or (c2277) or (c3535) | -
3.1.26.11-RXN: ribonuclease Z (tRNA endonuclease) | a tRNA precursor + H2O → mature tRNA + a single-stranded oligoribonucleotide | cytosol | - | c2812 | -
3.1.26.12-RXN: ribonuclease E | RNase E degradation substrate mRNA + H2O → an mRNA fragment | cytosol | - | c1353 | -
3.1.26.3-RXN: Ribonuclease III | RNase III mRNA processing substrate + 2 H2O → RNase III processing product mRNA + 2 an mRNA fragment | cytosol | - | c3091 | -
3.1.26.4-RXN: ribonuclease HII | a RNA-DNA hybrid + H2O → DNA + a nucleoside 5'-monophosphate | cytosol | - | (c0251) or (c0220) | -
3.2.1.23-RXN: evolved beta-galactosidase subunit alpha | a β-D-galactoside + H2O → a non galactosylated galactose acceptor + Galactose | cytosol | - | (c3833) or (c0459) | -
3.2.1.47-RXN: alpha-galactosidase | a globotriosylceramide + H2O → a lactosylceramide + Galactose | cytosol | - | c5124 | -
3.2.1.52-RXN: Beta-hexosaminidase | an N-acetyl-β-D-hexosaminide + H2O → an N-acetyl-β-D-hexosamine + an alcohol | cytosol | - | c1380 | -
3.2.1.96-RXN: putative endo-beta-N-acetylglucosaminidase | a glycopeptide-D-mannosyl-N4-(N-acetyl-D-glucosaminyl)2-asparagine + H2O → N-acetyl-D-glucosamine-asparagine + a glycopeptide-D-mannosyl-N4-N-acetyl-D-glucosamine | cytosol | - | c4390 | -
3.2.2.21-RXN: DNA-3-methyladenine glycosylase 1 | an alkylated DNA + H2O → a DNA containing an apurinic/apyrimidinic site + an alkylated nucleobase | cytosol | - | (c4367) or (c2595) | -
4.2.99.18-RXN: endonuclease III | a DNA containing an apurinic/apyrimidinic site → a 3'-terminal unsaturated sugar + a 5'-phospho-[DNA] + H+ | cytosol | - | (c0793) or (c2025) | -
DNA-LIGASE-NAD+-RXN: putative DNA ligase | a [DNA]-3'-hydroxyl + a 5'-phospho-[DNA] + NAD+ → a deoxyribonucleic acid + AMP + β-nicotinamide D-ribonucleotide + H+ | cytosol | - | (c4471) or (c2945) | -
RXN-17918: putative DNA ligase | a [DNA ligase]-N6-(5'-adenylyl)-L-lysine + a 5'-phospho-[DNA] + 2 H+ → an adenosine-5'-diphospho-5'-[DNA] + a [DNA ligase]-L-lysine | cytosol | - | (c4471) or (c2945) | -
RXN-17919: putative DNA ligase | an adenosine-5'-diphospho-5'-[DNA] + a [DNA]-3'-hydroxyl → a deoxyribonucleic acid + AMP + H+ | cytosol | - | (c4471) or (c2945) | -
RXN-17920: putative DNA ligase | NAD+ + a [DNA ligase]-L-lysine → a [DNA ligase]-N6-(5'-adenylyl)-L-lysine + β-nicotinamide D-ribonucleotide + 2 H+ | cytosol | - | (c4471) or (c2945) | -
3.2.2.23-RXN: formamidopyrimidine-DNA glycosylase | a ring-opened 7-methylguanine in DNA + H2O → 2,6-diamino-4-hydroxy-5-(N-methyl)formamidopyrimidine + a 5'-phospho-[DNA] + a [DNA]-nucleotide-3'-phosphate + 4-oxo-2-pentenal + 2 H+ | cytosol | - | c4459 | -
3.2.2.24-RXN: putative ADP-ribosylglycohydrolase | a [dinitrogen reductase]-Nω-α-( ADP-D-ribosyl)-L-arginine + H2O → ADP-D-ribose + a [dinitrogen reductase]-L-arginine | cytosol | - | c2626 | -
RXN0-1441: ADP-ribose pyrophosphatase | ADP-D-ribose + H2O → AMP + D-ribofuranose 5-phosphate + 2 H+ | cytosol | - | c3780 | -
3.4.11.1-RXN: cytosol aminopeptidase | H2O + a peptide with an N-terminal Xaa-L-proline → H+ + a proteinogenic amino acid + a peptide with an N-terminal L-proline | cytosol | - | c5360 | -
3.4.11.18-RXN: methionine aminopeptidase | a peptide with an N-terminal L-methionine + H2O → L-methionine + a peptide | cytosol | - | c0203 | -
3.4.11.2-RXN: aminopeptidase N | a peptide with an N-terminal L-alanine + H2O → L-alanine + a peptide | cytosol | - | c1075 | -
RXN-20406: Glutamate--cysteine ligase | L-glutamate + L-alanine + ATP → γ-L-glutamyl-D-alanine + ADP + phosphate + H+ | cytosol | - | c3245 | -
RXN-20407: glutathione synthetase | glycine + γ-L-glutamyl-D-alanine + ATP → norophthalmate + ADP + phosphate + H+ | cytosol | - | c3533 | -
3.4.11.4-RXN: peptidase T | a tripeptide + H2O → a proteinogenic amino acid + a dipeptide | cytosol | - | c1479 | -
3.4.11.9-RXN: proline aminopeptidase II | a peptide with an N-terminal Xaa-L-proline + H2O → a proteinogenic amino acid + a peptide with an N-terminal L-proline + H+ | cytosol | - | c3490 | -
3.4.13.21-RXN: peptidase E | a dipetide with an N-terminal L-aspartate + H2O → L-aspartate + a proteinogenic amino acid | cytosol | - | c4980 | -
3.4.13.9-RXN: Xaa-Pro dipeptidase | a dipeptide with a C-terminal L-proline + H2O → a proteinogenic amino acid + L-proline | cytosol | - | c4794 | -
3.4.15.5-RXN: dipeptidyl carboxypeptidase II | a peptidyl-dipeptidase Dcp substrate + H2O → a peptide + a dipeptide | cytosol | - | c1964 | -
3.4.17.13-RXN: muramoyltetrapeptide carboxypeptidase | N-acetyl-D-glucosaminyl-N-acetylmuramoyl-L-alanyl-D-glutamyl-6-carboxy-L-lysyl-D-alanine + H2O → N-acetyl-D-glucosaminyl-N-acetylmuramoyl-L-alanyl-D-glutamyl-6-carboxy-L-lysine + D-alanine | cytosol | - | c1641 | -
RXN-19249: penicillin-binding protein 4 [includes: D-alanyl-D-alanine carboxypeptidase; D-alanyl-D-alanine-endopeptidase] | Nα,Nε-diacetyl-lysyl-D-alanyl-D-alanine + H2O ⇌ Nα,Nε-diacetyl-lysyl-D-alanine + D-alanine | cytosol | - | (c0924) or (c0722) or (c2538) or (c3939) | -
RXN-19253: penicillin-binding protein 4 [includes: D-alanyl-D-alanine carboxypeptidase; D-alanyl-D-alanine-endopeptidase] | L-alanyl-γ-D-glutamyl-L-lysyl-D-alanyl-D-alanine + H2O ⇌ L-alanyl-γ-D-glutamyl-L-lysyl-D-alanine + D-alanine | cytosol | - | (c0924) or (c0722) or (c2538) or (c3939) | -
RXN-19256: penicillin-binding protein 4 [includes: D-alanyl-D-alanine carboxypeptidase; D-alanyl-D-alanine-endopeptidase] | N-acetyl-muramoyl-(L-alanyl-γ-D-glutamyl-L-lysyl-D-alanyl-D-alanine) + H2O ⇌ N-acetyl-muramoyl-(L-alanyl-γ-D-glutamyl-L-lysyl-D-alanine) + D-alanine | cytosol | - | (c0924) or (c0722) or (c2538) or (c3939) | -
3.4.17.8-RXN: penicillin-binding protein 4 [includes: D-alanyl-D-alanine carboxypeptidase; D-alanyl-D-alanine-endopeptidase] | UDP-N-acetyl-α-D-muramoyl-L-alanyl-γ-D-glutamyl-meso-2,6-diaminopimeloyl-D-alanyl-D-alanine + H2O → UDP-N-acetylmuramoyl-L-alanyl-γ-D-glutamyl-meso-2,6-diaminopimeloyl-D-alanine + D-alanine | cytosol | - | (c0924) or (c0722) or (c2538) or (c3939) | -
3.4.21.83-RXN: protease II | an oligopeptide + H2O → 2 a peptide | cytosol | - | c2256 | -
3.4.21.88-RXN: LexA repressor | H2O + repressor LexA → cleaved repressor LexA | cytosol | - | c5014 | -
3.4.21.89-RXN: signal peptidase I | a peptide with a leader sequence + H2O → a peptide + a leader sequence | cytosol | - | c3092 | -
3.4.23.43-RXN: leader peptidase | a type IV prepilin + H2O → a [protein] C-terminal glycine + an N-terminal L-phenylalanyl-[type IV prepilin] | cytosol | - | c4106 | -
3.4.24.57-RXN: probable O-sialoglycoprotein endopeptidase (glycoprotease) | a O-sialoglycoprotein + H2O → 2 a peptide + 2 H+ | cytosol | - | c3815 | -
3.4.24.70-RXN: oligopeptidase A | H2O + an oligopeptide → 2 a peptide | cytosol | - | c4297 | -
3.5.1.27-RXN: polypeptide deformylase | H2O + an N-formyl-L-methionylaminoacyl-tRNA → a L-methionylaminoacyl-tRNA + formate + H+ | cytosol | - | c4047 | -
RIBONUCLEOSIDE-TRIP-REDUCT-RXN: anaerobic ribonucleoside-triphosphate reductase | formate + a ribonucleoside triphosphate + H+ → a 2'-deoxyribonucleoside 5'-triphosphate + CO2 + H2O | cytosol | - | c5337 | -
3.5.1.88-RXN: polypeptide deformylase | a [protein] N-terminal-formyl-L-methionine + H2O → an N-terminal L-methionyl-[protein] + formate | cytosol | - | c4047 | -
3.6.3.3-RXN: lead, cadmium, zinc and mercury-transporting ATPase | Cd2+ [cytosol] + ATP [cytosol] + H2O [cytosol] → Cd2+ [extracellular] + ADP [cytosol] + phosphate [cytosol] + H+ [cytosol] | several | - | c4262 | -
4.1.2.20-RXN: 2-dehydro-3-deoxyglucarate aldolase | (2S,3S)-2,3-dihydroxy-5-oxohexanedioate → pyruvate + tartronate semialdehyde | cytosol | - | c3881 | -
RXN0-305: hydroxypyruvate isomerase | hydroxypyruvate ⇌ tartronate semialdehyde | cytosol | - | c0623 | -
4.3.1.15-RXN: putative diaminopropionate ammonia-lyase | 2,3-diaminopropanoate + H2O → 2 ammonium + pyruvate | cytosol | - | c3449 | -
5.99.1.3-RXN: DNA gyrase subunit B | a double stranded DNA + ATP → a negatively supercoiled DNA + ADP + phosphate | cytosol | - | (c1741) or (c2773) or (c4621) or (c2166) | -
5.99.1.2-RXN: DNA topoisomerase III | a negatively supercoiled DNA → a relaxed DNA | cytosol | - | (c4044) or (c2166) or (c1741) or (c3776) or (c3760) | -
6-PHOSPHO-BETA-GLUCOSIDASE-RXN: 6-phospho-beta-glucosidase | D-cellobiose 6'-phosphate + H2O → D-glucopyranose 6-phosphate + D-glucopyranose | cytosol | - | (c3482) or (c2133) | -
RXN-16998: phosphoglucomutase | α-glucose 1,6-bisphosphate + a phosphoglucomutase ⇌ D-glucopyranose 6-phosphate + a phosphorylated phosphoglucomutase | cytosol | - | c0775 | -
RXN-16997: phosphoglucomutase | a phosphorylated phosphoglucomutase + α-D-glucopyranose 1-phosphate ⇌ α-glucose 1,6-bisphosphate + a phosphoglucomutase | cytosol | - | c0775 | -
GLUCISOM-RXN: glucose isomerase | D-glucopyranose ⇌ keto-D-fructose | cytosol | - | c4385 | -
RXN-14260: 4-alpha-glucanotransferase | D-glucopyranose + maltopentaose ⇌ maltotetraose + maltose | cytosol | - | c4193 | -
RXN-14261: 4-alpha-glucanotransferase | maltohexaose + D-glucopyranose ⇌ maltopentaose + maltose | cytosol | - | c4193 | -
ABC-2-RXN: galactose/methyl galactoside ABC transporter, ATP-binding protein | H2O [cytosol] + ATP [cytosol] + L-arabinose [extracellular] → phosphate [cytosol] + ADP [cytosol] + H+ [cytosol] + L-arabinose [cytosol] | several | - | (c2683) or (c4677) | -
ABC-20-RXN: nickel ABC transporter, ATP-binding protein | Ni2+ [extracellular] + ATP [cytosol] + H2O [cytosol] → Ni2+ [cytosol] + ADP [cytosol] + phosphate [cytosol] + H+ [cytosol] | several | - | (c4272) or (c4273) | -
ABC-25-RXN: putrescine ABC transporter, ATP-binding protein | ATP [cytosol] + putrescine [extracellular] + H2O [cytosol] → ADP [cytosol] + phosphate [cytosol] + putrescine [cytosol] + H+ [cytosol] | several | - | c0988 | -
ABC-28-RXN: ribose ABC transporter, ATP-binding protein | ATP [cytosol] + D-ribopyranose [extracellular] + H2O [cytosol] → ADP [cytosol] + phosphate [cytosol] + D-ribopyranose [cytosol] + H+ [cytosol] | several | - | c4677 | -
ABC-33-RXN: xylose ABC transporter | ATP [cytosol] + H2O [cytosol] + D-xylose [extracellular] → ADP [cytosol] + phosphate [cytosol] + H+ [cytosol] + D-xylose [cytosol] | several | - | (c2683) or (c4677) | -
ABC-42-RXN: galactose/methyl galactoside ABC transporter, ATP-binding protein | D-allose [extracellular] + ATP [cytosol] + H2O [cytosol] → D-allose [cytosol] + ADP [cytosol] + phosphate [cytosol] + H+ [cytosol] | several | - | (c2683) or (c4677) | -
ABC-64-RXN: taurine ABC transporter, ATP-binding protein | taurine [extracellular] + ATP [cytosol] + H2O [cytosol] → taurine [cytosol] + ADP [cytosol] + phosphate [cytosol] + H+ [cytosol] | several | - | c0473 | -
ACYLPHOSPHATASE-RXN: probable acylphosphatase | H2O + an acyl phosphate → phosphate + a carboxylate + H+ | cytosol | - | c1106 | -
ADENYLATECYC-RXN: adenylate cyclase | ATP → cyclic-AMP + diphosphate | cytosol | - | (c4725) or (c3802) | -
ADPSUGPPHOSPHAT-RXN: ADP compounds hydrolase | an ADP-sugar + H2O → AMP + an α-D-aldose 1-phosphate + 2 H+ | cytosol | - | c4167 | -
ALKAPHOSPHA-RXN: alkaline phosphatase | a phosphate monoester + H2O → an alcohol + phosphate | cytosol | - | c0490 | -
ALLOPHANATE-HYDROLASE-RXN: putative allophanate hydrolase | urea-1-carboxylate + H2O + 3 H+ → 2 ammonium + 2 CO2 | cytosol | - | (c0791) or (c0790) | -
AMINO-ACID-RACEMASE-RXN: putative amino acid racemase | an L-amino acid ⇌ a D-amino acid | cytosol | - | c3537 | -
AMINOCYL-TRNA-HYDROLASE-RXN: Peptidyl-tRNA hydrolase | H2O + an N-modified aminoacyl-[tRNA] → an N-modified amino acid + H+ + an uncharged tRNA | cytosol | - | (c0230) or (c1662) | -
BETA-LACTAMASE-RXN: beta-lactamase | H2O + a β-lactam → a substituted β-amino acid + H+ | cytosol | - | c5238 | -
CARBODEHYDRAT-RXN: carbonic anhydrase 2 | carbonic acid ⇌ H2O + CO2 | cytosol | - | c0155 | -
CDPDIGLYPYPHOSPHA-RXN: CDP-diacylglycerol pyrophosphatase | a CDP-diacylglycerol + H2O → a 1,2-diacyl-sn-glycerol 3-phosphate + CMP + 2 H+ | cytosol | - | c4870 | -
CITLY-RXN: citrate lyase | citrate → oxaloacetate + acetate | cytosol | - | (c0704) or (c0706) | -
CYCPHOSDIESTER-RXN: 2',3'-cyclic-nucleotide 2'-phosphodiesterase | H2O + a ribonucleoside 2',3'-cyclic phosphate → a ribonucleoside 3'-phosphate + H+ | cytosol | - | c5312 | -
CYTIDINEKIN-RXN: uridine kinase | cytidine + GTP → H+ + CMP + GDP | cytosol | - | c2593 | -
CYTOCHROME-C-PEROXIDASE-RXN: putative cytochrome C peroxidase | hydrogen peroxide + 2 a reduced c-type cytochrome + 2 H+ → 2 H2O + 2 an oxidized c-type cytochrome | cytosol | - | c4329 | -
DCYSDESULF-RXN: D-cysteine desulfhydrase | H2O + D-cysteine → ammonium + pyruvate + hydrogen sulfide | cytosol | - | c2333 | -
DIENOYLCOAREDUCT-RXN: 2,4-dienoyl-CoA reductase [NADPH] | (2E,4Z)-deca-2,4-dienoyl-CoA + NADPH + H+ → (2E)-dec-2-enoyl-CoA + NADP+ | cytosol | - | c3839 | -
DNA-CYTOSINE-5--METHYLTRANSFERASE-RXN: DNA methylase | S-adenosyl-L-methionine + a cytosine in DNA → a 5-methylcytosine in DNA + S-adenosyl-L-homocysteine + H+ | cytosol | - | (c4028) or (c2380) | -
FORMYLMETHIONINE-DEFORMYLASE-RXN: polypeptide deformylase | H2O + N-formyl-L-methionine → L-methionine + formate | cytosol | - | c4047 | -
GAMMA-GLUTAMYLTRANSFERASE-RXN: gamma-glutamyltranspeptidase | an amino acid + a 5-L-glutamyl-[peptide] → an α-(5-L-glutamyl)-amino acid + a peptide + 2 H+ | cytosol | - | c4236 | -
GMP-SYN-NH3-RXN: GMP synthase [glutamine-hydrolyzing] | XMP + ammonium + ATP → GMP + AMP + diphosphate + 2 H+ | cytosol | - | c3026 | -
GMP-REDUCT-RXN: GMP reductase | GMP + NADPH + 2 H+ → NADP+ + IMP + ammonium | cytosol | - | c0124 | -
GSADENYLATION-RXN: glutamate-ammonia-ligase adenylyltransferase | ATP + a [glutamine-synthetase]-L-tyrosine → a [glutamine synthetase]-O4-(5'-adenylyl)-L-tyrosine + diphosphate | cytosol | - | c3801 | -
GSPAMID-RXN: bifunctional glutathionylspermidine synthetase/amidase [includes glutathionylspermidine synthase; glutathionylspermidine amidase] | glutathionylspermidine + H2O ⇌ glutathione + spermidine | cytosol | - | c3725 | -
PRODISULFREDUCT-RXN: glutaredoxin 3 | 2 glutathione + a protein with a disulfide bond → glutathione disulfide + a protein with reduced L-cysteine residues | cytosol | - | (c1331) or (c4433) | -
RXN-18092: gamma-glutamyltranspeptidase | glutathione + glycyl-glycine → γ-L-glutamyl-glycylglycine + L-cysteinylglycine | cytosol | - | c4236 | -
RXN-21025: arsenate reductase | thiarsahydroxy-[arsenate reductase] + glutathione + H+ → S-glutathionyl-thiarsahydroxy-[arsenate reductase] + H2O | cytosol | - | c4301 | -
RXN-21026: arsenate reductase | S-glutathionyl-thiarsahydroxy-[arsenate reductase] + a glutaredoxin dithiol → S-arsorososulfanethiol-[arsenate reductase] + a [glutaredoxin]-glutathione disulfide + H2O | cytosol | - | c4301 | -
RXN-21027: arsenate reductase | S-arsorososulfanethiol-[arsenate reductase] + 2 H2O → an [arsenate reductase]-L-cysteine + arsenite + H+ | cytosol | - | c4301 | -
RXN-21024: arsenate reductase | an [arsenate reductase]-L-cysteine + arsenate + H+ → thiarsahydroxy-[arsenate reductase] + H2O | cytosol | - | c4301 | -
RXN-22064: putrescine aminotransferase | spermidine + 2-oxoglutarate ⇌ N-(3-aminopropyl)-4-aminobutanal + L-glutamate | cytosol | - | c3828 | -
2.6.1.57-RXN: aromatic-amino-acid aminotransferase | an aromatic amino acid + 2-oxoglutarate ⇌ an aromatic 2-oxo-acid + L-glutamate | cytosol | - | c5031 | -
RXN-6341: bifunctional FolC protein [includes: folylpolyglutamate synthase; dihydrofolate synthase] | a (6S)-5-formyltetrahydrofolate + L-glutamate + ATP → a (6S)-5-formyltetrahydrofolate + ADP + phosphate | cytosol | - | c2860 | -
RXN0-5422: tRNA-queuosine glutamyltransferase | queuosine at position 34 of a tRNAAsp + ATP + L-glutamate → glutamyl-queuosine at position 34 of a tRNAAsp + AMP + diphosphate + 2 H+ | cytosol | - | c0177 | -
RXN0-6726: ribosomal protein S6 modification protein | a [protein] C-terminal L-glutamate + L-glutamate + ATP → a [protein] C-terminal α-L-glutamate-α-L-glutamate + ADP + phosphate + H+ | cytosol | - | c0985 | -
HEXOKINASE-RXN: Glucokinase | a D-hexose + ATP → D-hexose 6-phosphate + ADP + H+ | cytosol | - | c2927 | -